One subsystem of Psychrobacter_sp_A36_bc80_testmultiplegenomes (TheMEMOLab/SalmonMicrobialGenomeAtlas_SMGA), a genome-scale metabolic model of an organism or community that the file does not name: 19 reactions and 27 genes.

- L-aspartate + Water + O2 => Hydrogen peroxide + Ammonium + Oxaloacetate in the cytosol. L-aspartate oxidase (EC 1.4.3.16, 1.4.3.2), encoded by Psychrobacter_sp._A36_bc80__testmultiplegenomes.RAST.CDS.3616.
- L-aspartate + Fumarate => proton + Iminoaspartate + Succinate in the cytosol. L-aspartate oxidase (EC 1.5.99), no gene assigned.
- Dihydroxyacetone phosphate + Iminoaspartate => 2 Water + hydrogenphosphate + quinolinate(2-) in the cytosol. quinolinate synthase (EC 2.5.1.72), encoded by Psychrobacter_sp._A36_bc80__testmultiplegenomes.RAST.CDS.3615.
- 2 proton + 5-Phospho-alpha-D-ribose 1-diphosphate + quinolinate(2-) => Carbon dioxide + Nicotinate D-ribonucleotide + Diphosphate in the cytosol. Nicotinate-Nucleotide Diphosphorylase (Carboxylating) (EC 2.4.2.19), encoded by Psychrobacter_sp._A36_bc80__testmultiplegenomes.RAST.CDS.3613.
- ATP + proton + Nicotinate D-ribonucleotide => Deamino-NAD+ + Diphosphate in the cytosol. Nicotinate-Nucleotide Adenylyltransferase (EC 2.7.7.1, 2.7.7.18), encoded by Psychrobacter_sp._A36_bc80__testmultiplegenomes.RAST.CDS.289.
- ATP + Deamino-NAD+ + Ammonium => AMP + proton + Nicotinamide adenine dinucleotide + Diphosphate in the cytosol. NAD synthase (nh3) (EC 6.3.1.5, 6.3.5.1), encoded by Psychrobacter_sp._A36_bc80__testmultiplegenomes.RAST.CDS.174 or Psychrobacter_sp._A36_bc80__testmultiplegenomes.RAST.CDS.173.
- 5,6-Dimethylbenzimidazole + Nicotinate D-ribonucleotide => N1-(5-Phospho-alpha-D-ribosyl)-5,6-dimethylbenzimidazole + proton + Nicotinate in the cytosol. Nicotinate-nucleotide dimethylbenzimidazole phosphoribosyltransferase (EC 2.4.2.21), no gene assigned.
- ATP + Water + Nicotinate + 5-Phospho-alpha-D-ribose 1-diphosphate => ADP + Nicotinate D-ribonucleotide + hydrogenphosphate + Diphosphate in the cytosol. nicotinic acid mononucleotide pyrophosphorylase (EC 6.3.4.21), encoded by Psychrobacter_sp._A36_bc80__testmultiplegenomes.RAST.CDS.2238.
- Water + Nicotinate D-ribonucleotide => Nicotinate D-ribonucleoside + hydrogenphosphate in the cytosol. Nicotinate D-Ribonucleotide Phosphohydrolase (EC 3.1.3.-, 3.1.3.5), encoded by (Psychrobacter_sp._A36_bc80__testmultiplegenomes.RAST.CDS.1815 or Psychrobacter_sp._A36_bc80__testmultiplegenomes.RAST.CDS.1816) or Psychrobacter_sp._A36_bc80__testmultiplegenomes.RAST.CDS.1174 or Psychrobacter_sp._A36_bc80__testmultiplegenomes.RAST.CDS.363.
- proton + Nicotinate + 5-Phospho-alpha-D-ribose 1-diphosphate => Nicotinate D-ribonucleotide + Diphosphate in the cytosol. NAPRTase (EC 2.4.2.11), encoded by Psychrobacter_sp._A36_bc80__testmultiplegenomes.RAST.CDS.2238.
- L-aspartate + O2 => Hydrogen peroxide + proton + Iminoaspartate in the cytosol. L-aspartate oxidase (EC 1.4.3.16), encoded by Psychrobacter_sp._A36_bc80__testmultiplegenomes.RAST.CDS.3616.
- Water + Nicotinamide adenine dinucleotide => AMP + 2 proton + NMN in the cytosol. NAD diphosphatase (EC 3.6.1.22, 3.6.1.9), encoded by Psychrobacter_sp._A36_bc80__testmultiplegenomes.RAST.CDS.2198.
- ATP + proton + NMN => Nicotinamide adenine dinucleotide + Diphosphate in the cytosol. nicotinamide-nucleotide adenylyltransferase (EC 2.7.7.1, 2.7.7.18), encoded by (Psychrobacter_sp._A36_bc80__testmultiplegenomes.RAST.CDS.1447 or Psychrobacter_sp._A36_bc80__testmultiplegenomes.RAST.CDS.1446) or (Psychrobacter_sp._A36_bc80__testmultiplegenomes.RAST.CDS.1250 or Psychrobacter_sp._A36_bc80__testmultiplegenomes.RAST.CDS.1249) or Psychrobacter_sp._A36_bc80__testmultiplegenomes.RAST.CDS.289.
- ADP + proton + NMN => ATP + N-Ribosylnicotinamide in the cytosol. NMN phosphatase, encoded by Psychrobacter_sp._A36_bc80__testmultiplegenomes.RAST.CDS.2691 or Psychrobacter_sp._A36_bc80__testmultiplegenomes.RAST.CDS.1447 or Psychrobacter_sp._A36_bc80__testmultiplegenomes.RAST.CDS.1446.
- ATP + Nicotinamide adenine dinucleotide => ADP + proton + Nicotinamide adenine dinucleotide phosphate in the cytosol. NAD Kinase (EC 2.7.1.23), encoded by Psychrobacter_sp._A36_bc80__testmultiplegenomes.RAST.CDS.2021 or Psychrobacter_sp._A36_bc80__testmultiplegenomes.RAST.CDS.2020.
- dTTP + Nicotinamide adenine dinucleotide => dTDP + proton + Nicotinamide adenine dinucleotide phosphate in the cytosol. NAD kinase (dTTP) (EC 2.7.1.23), encoded by Psychrobacter_sp._A36_bc80__testmultiplegenomes.RAST.CDS.2021 or Psychrobacter_sp._A36_bc80__testmultiplegenomes.RAST.CDS.2020.
- proton + Nicotinamide + 5-Phospho-alpha-D-ribose 1-diphosphate => NMN + Diphosphate in the cytosol. Nicotinamide Ribotide (NMN) Synthetase (EC 2.4.2.12), encoded by Psychrobacter_sp._A36_bc80__testmultiplegenomes.RAST.CDS.1248 or Psychrobacter_sp._A36_bc80__testmultiplegenomes.RAST.CDS.1247.
- Nicotinamide adenine dinucleotide + Nicotinamide adenine dinucleotide phosphate - reduced <=> Nicotinamide adenine dinucleotide - reduced + Nicotinamide adenine dinucleotide phosphate in the cytosol. NAD(P) transhydrogenase (B-specific), encoded by Psychrobacter_sp._A36_bc80__testmultiplegenomes.RAST.CDS.3709 or Psychrobacter_sp._A36_bc80__testmultiplegenomes.RAST.CDS.3186 or Psychrobacter_sp._A36_bc80__testmultiplegenomes.RAST.CDS.3710 or (Psychrobacter_sp._A36_bc80__testmultiplegenomes.RAST.CDS.3706 or Psychrobacter_sp._A36_bc80__testmultiplegenomes.RAST.CDS.3707 or Psychrobacter_sp._A36_bc80__testmultiplegenomes.RAST.CDS.3708).
- 2 proton [extracellular space] + Nicotinamide adenine dinucleotide - reduced [cytosol] + Nicotinamide adenine dinucleotide phosphate [cytosol] => 2 proton [cytosol] + Nicotinamide adenine dinucleotide [cytosol] + Nicotinamide adenine dinucleotide phosphate - reduced [cytosol]. NAD(P) transhydrogenase (EC 1.6.1.1), encoded by Psychrobacter_sp._A36_bc80__testmultiplegenomes.RAST.CDS.3709 or (Psychrobacter_sp._A36_bc80__testmultiplegenomes.RAST.CDS.3707 or Psychrobacter_sp._A36_bc80__testmultiplegenomes.RAST.CDS.3706 or Psychrobacter_sp._A36_bc80__testmultiplegenomes.RAST.CDS.3708) or Psychrobacter_sp._A36_bc80__testmultiplegenomes.RAST.CDS.3710 or Psychrobacter_sp._A36_bc80__testmultiplegenomes.RAST.CDS.3186.

Genes: Psychrobacter_sp._A36_bc80__testmultiplegenomes.RAST.CDS.3616, Psychrobacter_sp._A36_bc80__testmultiplegenomes.RAST.CDS.2198, Psychrobacter_sp._A36_bc80__testmultiplegenomes.RAST.CDS.2021, Psychrobacter_sp._A36_bc80__testmultiplegenomes.RAST.CDS.2020, Psychrobacter_sp._A36_bc80__testmultiplegenomes.RAST.CDS.174, Psychrobacter_sp._A36_bc80__testmultiplegenomes.RAST.CDS.173, Psychrobacter_sp._A36_bc80__testmultiplegenomes.RAST.CDS.2238, Psychrobacter_sp._A36_bc80__testmultiplegenomes.RAST.CDS.1447, Psychrobacter_sp._A36_bc80__testmultiplegenomes.RAST.CDS.1446, Psychrobacter_sp._A36_bc80__testmultiplegenomes.RAST.CDS.1250, Psychrobacter_sp._A36_bc80__testmultiplegenomes.RAST.CDS.1249, Psychrobacter_sp._A36_bc80__testmultiplegenomes.RAST.CDS.289, Psychrobacter_sp._A36_bc80__testmultiplegenomes.RAST.CDS.2691, Psychrobacter_sp._A36_bc80__testmultiplegenomes.RAST.CDS.1248, Psychrobacter_sp._A36_bc80__testmultiplegenomes.RAST.CDS.1247, Psychrobacter_sp._A36_bc80__testmultiplegenomes.RAST.CDS.3613, Psychrobacter_sp._A36_bc80__testmultiplegenomes.RAST.CDS.1815, Psychrobacter_sp._A36_bc80__testmultiplegenomes.RAST.CDS.1816, Psychrobacter_sp._A36_bc80__testmultiplegenomes.RAST.CDS.1174, Psychrobacter_sp._A36_bc80__testmultiplegenomes.RAST.CDS.363, Psychrobacter_sp._A36_bc80__testmultiplegenomes.RAST.CDS.3615, Psychrobacter_sp._A36_bc80__testmultiplegenomes.RAST.CDS.3709, Psychrobacter_sp._A36_bc80__testmultiplegenomes.RAST.CDS.3186, Psychrobacter_sp._A36_bc80__testmultiplegenomes.RAST.CDS.3710, Psychrobacter_sp._A36_bc80__testmultiplegenomes.RAST.CDS.3706, Psychrobacter_sp._A36_bc80__testmultiplegenomes.RAST.CDS.3707, Psychrobacter_sp._A36_bc80__testmultiplegenomes.RAST.CDS.3708

Subsystem: NAD metabolism